ecoli_k12 (kshitijtandon/fisabio-gapseq-workshop): fatty acid biosynthesis initiation I
Organism: an organism or community that the file does not name
12 reactions and 9 genes.

1. Acetyl-CoA carbon-dioxide ligase, EC 2.1.3.15
   Acetyl-CoA + carboxybiotin -> Malonyl-CoA + BIOT  (cytosol)
   Genes: NP_414727.1 and NP_416819.1

2. Malonyl-CoA:[acyl-carrier-protein] S-malonyltransferase, EC 2.3.1.39
   Malonyl-CoA + ACP -> CoA + Malonyl-acyl-carrierprotein-  (cytosol)
   Genes: NP_414579.4 or NP_416216.5 or NP_416319.1 or NP_415610.1
   KEGG R01626; MetaNetX MNXR101421

3. Octanoyl-[acyl-carrier protein]:malonyl-[acyl-carrier-protein] C-acyltransferase (decarboxylating), EC 2.3.1.180
   H+ + Octanoyl-ACP + Malonyl-acyl-carrierprotein- -> CO2 + 3-oxodecanoyl-acp + ACP  (cytosol)
   Genes: NP_414579.4 or NP_416216.5 or NP_416319.1 or NP_415609.1 or NP_415613.1 or NP_416826.1
   KEGG R04960; MetaNetX MNXR109251

4. acetyl-CoA:[acyl-carrier-protein] S-acetyltransferase, EC 2.3.1.180
   Acetyl-CoA + ACP <-> CoA + Acetyl-ACP  (cytosol)
   Genes: NP_414579.4 or NP_416216.5 or NP_416319.1 or NP_415609.1
   KEGG R01624; MetaNetX MNXR95376

5. Acyl-[acyl-carrier-protein]:malonyl-[acyl-carrier-protein] C-acyltransferase (decarboxylating), EC 2.3.1.180
   H+ + Malonyl-acyl-carrierprotein- + Acetyl-ACP -> CO2 + Acetoacetyl-ACP + ACP  (cytosol)
   Genes: NP_414579.4 or NP_416216.5 or NP_416319.1 or NP_415609.1 or NP_415613.1 or NP_416826.1
   KEGG R04355; MetaNetX MNXR100912

6. Tetradecanoyl-[acyl-carrier protein]:malonyl-[acyl-carrier-protein] C-acyltransferase (decarboxylating), EC 2.3.1.180
   H+ + Myristoyl-ACP + Malonyl-acyl-carrierprotein- -> CO2 + 3-oxohexadecanoyl-acp + ACP  (cytosol)
   Genes: NP_414579.4 or NP_416216.5 or NP_416319.1 or NP_415609.1 or NP_415613.1 or NP_416826.1
   KEGG R04968; MetaNetX MNXR109257

7. dodecanoyl-[acyl-carrier-protein]:malonyl-[acyl-carrier-protein] C-acyltransferase (decarboxylating), EC 2.3.1.180
   H+ + Dodecanoyl-ACP + Malonyl-acyl-carrierprotein- -> CO2 + 3-oxotetradecanoyl-acp + ACP  (cytosol)
   Genes: NP_414579.4 or NP_416216.5 or NP_416319.1 or NP_415609.1 or NP_415613.1 or NP_416826.1
   KEGG R04726; MetaNetX MNXR109082

8. butyryl-[acyl-carrier protein]:malonyl-[acyl-carrier-protein] C-acyltransferase (decarboxylating), EC 2.3.1.180
   H+ + Butyryl-ACP + Malonyl-acyl-carrierprotein- -> CO2 + 3-Oxohexanoyl-[acp] + ACP  (cytosol)
   Genes: NP_414579.4 or NP_416216.5 or NP_416319.1 or NP_415609.1 or NP_415613.1 or NP_416826.1
   KEGG R04952; MetaNetX MNXR109245

9. Decanoyl-[acyl-carrier protein]:malonyl-[acyl-carrier-protein] C-acyltransferase (decarboxylating), EC 2.3.1.180
   H+ + Decanoyl-ACP + Malonyl-acyl-carrierprotein- -> CO2 + 3-oxododecanoyl-acp + ACP  (cytosol)
   Genes: NP_414579.4 or NP_416216.5 or NP_416319.1 or NP_415609.1 or NP_415613.1 or NP_416826.1
   KEGG R04963; MetaNetX MNXR109254

10. hexanoyl-[acyl-carrier protein]:malonyl-[acyl-carrier-protein] C-acyltransferase (decarboxylating), EC 2.3.1.180
   H+ + Hexanoyl-ACP + Malonyl-acyl-carrierprotein- -> CO2 + 3-oxooctanoyl-acp + ACP  (cytosol)
   Genes: NP_414579.4 or NP_416216.5 or NP_416319.1 or NP_415609.1 or NP_415613.1 or NP_416826.1
   KEGG R04957; MetaNetX MNXR109248

11. beta-ketoacyl-ACP synthase (2), EC 2.3.1.180
   H+ + Acetyl-CoA + Malonyl-acyl-carrierprotein- -> CO2 + CoA + Acetoacetyl-ACP  (cytosol)
   Genes: NP_415609.1
   KEGG R10707; MetaNetX MNXR100913

12. Acetyl-CoA:carbon-dioxide ligase (ADP-forming), EC 2.1.3.15
   Acetyl-CoA + Carboxybiotin-carboxyl-carrier protein -> Malonyl-CoA + Holo-[carboxylase]  (cytosol)
   Genes: NP_414727.1 and NP_416819.1
   KEGG R04386; MetaNetX MNXR95220